# Fatty acid metabolism - Sander lucioperca (pikeperch) (part 2 of 2)
KEGG pathway sluc01212
Organism: Sander lucioperca (pikeperch) (Eukaryotes > Animals > Fishes > other Teleostei)
Projected from a reference pathway through KEGG orthologs, so not all of it need apply to this organism.

## beta-Oxidation (module M00087, complete in this genome)
Step 24: 3-Oxohexanoyl-CoA <=> Butanoyl-CoA + Acetyl-CoA. Acetyl-CoA + Butanoyl-CoA <=> CoA + 3-Oxohexanoyl-CoA (R01177, EC 2.3.1.16, 2.3.1.9). Catalysed by acetyl-CoA C-acetyltransferase: acat1 (116058174), acat2 (116066102); acetyl-CoA acyltransferase 2: acaa2; acetyl-CoA acyltransferase: hadhb; acetyl-CoA acyltransferase 1: acaa1.
Step 25: Butanoyl-CoA <=> Crotonoyl-CoA. Butanoyl-CoA + FAD <=> FADH2 + Crotonoyl-CoA (R01175, EC 1.3.3.6, 1.3.8.1, 1.3.8.7). Catalysed by acyl-CoA oxidase: acox1, 116043880, 116043891; butyryl-CoA dehydrogenase: acads; acyl-CoA dehydrogenase: acadm; short-chain 2-methylacyl-CoA dehydrogenase: acadsb.
Step 26: Crotonoyl-CoA <=> (S)-3-Hydroxybutanoyl-CoA. (S)-3-Hydroxybutanoyl-CoA <=> Crotonoyl-CoA + H2O (R03026, EC 4.2.1.17). Catalysed by enoyl-CoA hydratase: echs1; enoyl-CoA hydratase / 3-hydroxyacyl-CoA dehydrogenase / 3,2-trans-enoyl-CoA isomerase: ehhadh; enoyl-CoA hydratase / long-chain 3-hydroxyacyl-CoA dehydrogenase: hadhab, hadhaa.
Step 27: (S)-3-Hydroxybutanoyl-CoA <=> Acetoacetyl-CoA. (S)-3-Hydroxybutanoyl-CoA + NAD+ <=> Acetoacetyl-CoA + NADH + H+ (R01975, EC 1.1.1.35). Catalysed by 3-hydroxyacyl-CoA dehydrogenase: hadh; enoyl-CoA hydratase / 3-hydroxyacyl-CoA dehydrogenase / 3,2-trans-enoyl-CoA isomerase: ehhadh.
Step 28: Acetoacetyl-CoA <=> Acetyl-CoA. 2 Acetyl-CoA <=> CoA + Acetoacetyl-CoA (R00238, EC 2.3.1.16, 2.3.1.9). Catalysed by acetyl-CoA C-acetyltransferase: acat1, acat2; acetyl-CoA acyltransferase 2: acaa2; acetyl-CoA acyltransferase: hadhb; acetyl-CoA acyltransferase 1: acaa1.

## Fatty acid elongation in mitochondria (module M00085, complete in this genome)
Step 1: Acyl-CoA + Acetyl-CoA => 3-Oxoacyl-CoA. Acyl-CoA + Acetyl-CoA <=> CoA + 3-Oxoacyl-CoA (R00391, EC 2.3.1.16). Catalysed by acetyl-CoA acyltransferase 2: acaa2; acetyl-CoA acyltransferase: hadhb.
Step 2: 3-Oxoacyl-CoA => (3S)-3-Hydroxyacyl-CoA. (3S)-3-Hydroxyacyl-CoA + NAD+ <=> 3-Oxoacyl-CoA + NADH + H+ (R01778, EC 1.1.1.211, 1.1.1.35). Catalysed by 3-hydroxyacyl-CoA dehydrogenase: hadh; enoyl-CoA hydratase / long-chain 3-hydroxyacyl-CoA dehydrogenase: hadhab, hadhaa.
Step 3: (3S)-3-Hydroxyacyl-CoA => trans-2,3-Dehydroacyl-CoA. (3S)-3-Hydroxyacyl-CoA <=> trans-2,3-Dehydroacyl-CoA + H2O (R02685, EC 4.2.1.17). Catalysed by enoyl-CoA hydratase: echs1; enoyl-CoA hydratase / long-chain 3-hydroxyacyl-CoA dehydrogenase: hadhab, hadhaa.
Step 4: trans-2,3-Dehydroacyl-CoA => Acyl-CoA. Acyl-CoA + NADP+ <=> trans-2,3-Dehydroacyl-CoA + NADPH + H+ (R07162, EC 1.3.1.38). Catalysed by mitochondrial enoyl-[acyl-carrier protein] reductase / trans-2-enoyl-CoA reductase: mecr.
Step 5: From the substrate of step 1: Butanoyl-CoA + Acetyl-CoA <=> 3-Oxohexanoyl-CoA. Reaction R01177 (acat1, acat2, acaa2, hadhb, acaa1), as in step 24 of module M00087.
Step 6: 3-Oxohexanoyl-CoA <=> (S)-Hydroxyhexanoyl-CoA. Reaction R04748 (hadh, ehhadh, hadhab, hadhaa), as in step 23 of module M00087.
Step 7: (S)-Hydroxyhexanoyl-CoA <=> trans-Hex-2-enoyl-CoA. Reaction R04749 (echs1, ehhadh, hadhab, hadhaa), as in step 22 of module M00087.
Step 8: trans-Hex-2-enoyl-CoA => Hexanoyl-CoA. trans-Hex-2-enoyl-CoA + NADPH + H+ <=> Hexanoyl-CoA + NADP+ (R06985, EC 1.3.1.38). Catalysed by mitochondrial enoyl-[acyl-carrier protein] reductase / trans-2-enoyl-CoA reductase: mecr.
Step 9: Hexanoyl-CoA + Acetyl-CoA <=> 3-Oxooctanoyl-CoA. Reaction R04747 (acaa2, hadhb, acaa1), as in step 20 of module M00087.
Step 10: 3-Oxooctanoyl-CoA <=> (S)-3-Hydroxyoctanoyl-CoA. Reaction R04745 (hadh, ehhadh, hadhab, hadhaa), as in step 19 of module M00087.
Step 11: (S)-3-Hydroxyoctanoyl-CoA <=> trans-Oct-2-enoyl-CoA. Reaction R04746 (echs1, ehhadh, hadhab, hadhaa), as in step 18 of module M00087.
Step 12: trans-Oct-2-enoyl-CoA => Octanoyl-CoA. Octanoyl-CoA + NADP+ <=> trans-Oct-2-enoyl-CoA + NADPH + H+ (R03776, EC 1.3.1.38). Catalysed by mitochondrial enoyl-[acyl-carrier protein] reductase / trans-2-enoyl-CoA reductase: mecr.
Step 13: Octanoyl-CoA + Acetyl-CoA <=> 3-Oxodecanoyl-CoA. Reaction R03778 (acaa2, hadhb, acaa1), as in step 16 of module M00087.
Step 14: 3-Oxodecanoyl-CoA <=> (S)-Hydroxydecanoyl-CoA. Reaction R04743 (hadh, ehhadh, hadhab, hadhaa), as in step 15 of module M00087.
Step 15: (S)-Hydroxydecanoyl-CoA <=> trans-Dec-2-enoyl-CoA. Reaction R04744 (echs1, ehhadh, hadhab, hadhaa), as in step 14 of module M00087.
Step 16: trans-Dec-2-enoyl-CoA => Decanoyl-CoA. Decanoyl-CoA + NADP+ <=> trans-Dec-2-enoyl-CoA + NADPH + H+ (R04753, EC 1.3.1.38). Catalysed by mitochondrial enoyl-[acyl-carrier protein] reductase / trans-2-enoyl-CoA reductase: mecr.
Step 17: Decanoyl-CoA + Acetyl-CoA <=> 3-Oxododecanoyl-CoA. Reaction R04742 (acaa2, hadhb, acaa1), as in step 12 of module M00087.
Step 18: 3-Oxododecanoyl-CoA <=> (S)-3-Hydroxydodecanoyl-CoA. Reaction R04741 (hadh, ehhadh, hadhab, hadhaa), as in step 11 of module M00087.
Step 19: (S)-3-Hydroxydodecanoyl-CoA <=> 2-trans-Dodecenoyl-CoA. Reaction R04170 (echs1, ehhadh, hadhab, hadhaa), as in step 10 of module M00087.
Step 20: 2-trans-Dodecenoyl-CoA => Lauroyl-CoA. Lauroyl-CoA + NADP+ <=> 2-trans-Dodecenoyl-CoA + NADPH + H+ (R03856, EC 1.3.1.38). Catalysed by mitochondrial enoyl-[acyl-carrier protein] reductase / trans-2-enoyl-CoA reductase: mecr.
Step 21: Lauroyl-CoA + Acetyl-CoA <=> 3-Oxotetradecanoyl-CoA. Reaction R03858 (acaa2, hadhb, acaa1), as in step 8 of module M00087.
Step 22: 3-Oxotetradecanoyl-CoA <=> (S)-3-Hydroxytetradecanoyl-CoA. Reaction R04739 (hadh, ehhadh, hadhab, hadhaa), as in step 7 of module M00087.
Step 23: (S)-3-Hydroxytetradecanoyl-CoA <=> trans-Tetradec-2-enoyl-CoA. Reaction R04740 (echs1, ehhadh, hadhab, hadhaa), as in step 6 of module M00087.
Step 24: trans-Tetradec-2-enoyl-CoA => Tetradecanoyl-CoA. Tetradecanoyl-CoA + NADP+ <=> trans-Tetradec-2-enoyl-CoA + NADPH + H+ (R03989, EC 1.3.1.38). Catalysed by mitochondrial enoyl-[acyl-carrier protein] reductase / trans-2-enoyl-CoA reductase: mecr.
Step 25: Tetradecanoyl-CoA + Acetyl-CoA <=> 3-Oxopalmitoyl-CoA. Reaction R03991 (acaa2, hadhb, acaa1), as in step 4 of module M00087.
Step 26: 3-Oxopalmitoyl-CoA <=> (S)-3-Hydroxyhexadecanoyl-CoA. Reaction R04737 (hadh, ehhadh, hadhab, hadhaa), as in step 3 of module M00087.
Step 27: (S)-3-Hydroxyhexadecanoyl-CoA <=> trans-Hexadec-2-enoyl-CoA. Reaction R04738 (echs1, ehhadh, hadhab, hadhaa), as in step 2 of module M00087.
Step 28: trans-Hexadec-2-enoyl-CoA => Palmitoyl-CoA. Palmitoyl-CoA + NADP+ <=> trans-Hexadec-2-enoyl-CoA + NADPH + H+ (R01278, EC 1.3.1.38). Catalysed by mitochondrial enoyl-[acyl-carrier protein] reductase / trans-2-enoyl-CoA reductase: mecr.

## beta-Oxidation, peroxisome, VLCFA (module M00861, complete in this genome)
Step 1: (6Z,9Z,12Z,15Z,18Z,21Z)-Tetracosahexaenoyl-CoA => (2E,6Z,9Z,12Z,15Z,18Z,21Z)-Tetracosaheptaenoyl-CoA. (6Z,9Z,12Z,15Z,18Z,21Z)-Tetracosahexaenoyl-CoA + Oxygen <=> (2E,6Z,9Z,12Z,15Z,18Z,21Z)-Tetracosaheptaenoyl-CoA + Hydrogen peroxide (R07934, EC 1.3.3.6). Catalysed by acyl-CoA oxidase: acox1, 116043880, 116043891.
Step 2: (2E,6Z,9Z,12Z,15Z,18Z,21Z)-Tetracosaheptaenoyl-CoA => (3R,6Z,9Z,12Z,15Z,18Z,21Z)-3-Hydroxytetracosahexaenoyl-CoA. (3R,6Z,9Z,12Z,15Z,18Z,21Z)-3-Hydroxytetracosahexaenoyl-CoA <=> (2E,6Z,9Z,12Z,15Z,18Z,21Z)-Tetracosaheptaenoyl-CoA + H2O (R07935, EC 4.2.1.119). Catalysed by (3R)-3-hydroxyacyl-CoA dehydrogenase / 3a,7a,12a-trihydroxy-5b-cholest-24-enoyl-CoA hydratase / enoyl-CoA hydratase 2: hsd17b4 (116054060).
Step 3: (3R,6Z,9Z,12Z,15Z,18Z,21Z)-3-Hydroxytetracosahexaenoyl-CoA => (6Z,9Z,12Z,15Z,18Z,21Z)-3-Oxotetracosahexaenoyl-CoA. (3R,6Z,9Z,12Z,15Z,18Z,21Z)-3-Hydroxytetracosahexaenoyl-CoA + NAD+ <=> (6Z,9Z,12Z,15Z,18Z,21Z)-3-Oxotetracosahexaenoyl-CoA + NADH + H+ (R07936, EC 1.1.1.-). Catalysed by (3R)-3-hydroxyacyl-CoA dehydrogenase / 3a,7a,12a-trihydroxy-5b-cholest-24-enoyl-CoA hydratase / enoyl-CoA hydratase 2: hsd17b4.
Step 4: (6Z,9Z,12Z,15Z,18Z,21Z)-3-Oxotetracosahexaenoyl-CoA => (4Z,7Z,10Z,13Z,16Z,19Z)-Docosahexaenoyl-CoA. (4Z,7Z,10Z,13Z,16Z,19Z)-Docosahexaenoyl-CoA + Acetyl-CoA <=> CoA + (6Z,9Z,12Z,15Z,18Z,21Z)-3-Oxotetracosahexaenoyl-CoA (R07937, EC 2.3.1.16, 2.3.1.176). Catalysed by acetyl-CoA acyltransferase 1: acaa1; sterol carrier protein 2: scp2a (116045792).
Step 5: New starting compound: (6Z,9Z,12Z,15Z,18Z)-Tetracosapentaenoyl-CoA => (2E,6Z,9Z,12Z,15Z,18Z)-Tetracosahexaenoyl-CoA. (6Z,9Z,12Z,15Z,18Z)-Tetracosapentaenoyl-CoA + Oxygen <=> (2E,6Z,9Z,12Z,15Z,18Z)-Tetracosahexaenoyl-CoA + Hydrogen peroxide (R07950, EC 1.3.3.6). Catalysed by acyl-CoA oxidase: acox1, 116043880, 116043891.
Step 6: (2E,6Z,9Z,12Z,15Z,18Z)-Tetracosahexaenoyl-CoA => (3R,6Z,9Z,12Z,15Z,18Z)-3-Hydroxytetracosapentaenoyl-CoA. (3R,6Z,9Z,12Z,15Z,18Z)-3-Hydroxytetracosapentaenoyl-CoA <=> (2E,6Z,9Z,12Z,15Z,18Z)-Tetracosahexaenoyl-CoA + H2O (R07951, EC 4.2.1.119). Catalysed by (3R)-3-hydroxyacyl-CoA dehydrogenase / 3a,7a,12a-trihydroxy-5b-cholest-24-enoyl-CoA hydratase / enoyl-CoA hydratase 2: hsd17b4.
Step 7: (3R,6Z,9Z,12Z,15Z,18Z)-3-Hydroxytetracosapentaenoyl-CoA => (6Z,9Z,12Z,15Z,18Z)-3-Oxotetracosapentaenoyl-CoA. (3R,6Z,9Z,12Z,15Z,18Z)-3-Hydroxytetracosapentaenoyl-CoA + NAD+ <=> (6Z,9Z,12Z,15Z,18Z)-3-Oxotetracosapentaenoyl-CoA + NADH + H+ (R07952, EC 1.1.1.-). Catalysed by (3R)-3-hydroxyacyl-CoA dehydrogenase / 3a,7a,12a-trihydroxy-5b-cholest-24-enoyl-CoA hydratase / enoyl-CoA hydratase 2: hsd17b4.
Step 8: (6Z,9Z,12Z,15Z,18Z)-3-Oxotetracosapentaenoyl-CoA => (4Z,7Z,10Z,13Z,16Z)-Docosapentaenoyl-CoA. (4Z,7Z,10Z,13Z,16Z)-Docosapentaenoyl-CoA + Acetyl-CoA <=> CoA + (6Z,9Z,12Z,15Z,18Z)-3-Oxotetracosapentaenoyl-CoA (R07953, EC 2.3.1.16, 2.3.1.176). Catalysed by acetyl-CoA acyltransferase 1: acaa1; sterol carrier protein 2: scp2a.

## Fatty acid biosynthesis, initiation (module M00082, complete in this genome)
Step 1: Acetyl-CoA => Malonyl-CoA. ATP + Acetyl-CoA + HCO3- <=> ADP + Orthophosphate + Malonyl-CoA (R00742, EC 6.4.1.2). Catalysed by acetyl-CoA carboxylase / biotin carboxylase 1: acaca (116064732).
Step 2: Malonyl-CoA => Malonyl-[acyl-carrier protein]. Malonyl-CoA + Acyl-carrier protein <=> CoA + Malonyl-[acyl-carrier protein] (R01626, EC 2.3.1.39, 2.3.1.85). Catalysed by [acyl-carrier-protein] S-malonyltransferase: mcat (116060163); fatty acid synthase, animal type: fasn.
Step 3: From the substrate of step 1: Acetyl-CoA => Acetyl-[acyl-carrier protein]. Acetyl-CoA + Acyl-carrier protein <=> CoA + Acetyl-[acyl-carrier protein] (R01624, EC 2.3.1.85). Catalysed by fatty acid synthase, animal type: fasn.
Step 4: Acetyl-[acyl-carrier protein] + Malonyl-[acyl-carrier protein] => Acetoacetyl-[acp]. Reaction R04355 (fasn, oxsm), as in step 1 of module M00083.

## Further reactions
  Hexadecanoic acid => Palmitoyl-CoA. ATP + Hexadecanoic acid + CoA <=> AMP + Palmitoyl-CoA + Diphosphate (R01280, EC 6.2.1.3). Catalysed by long-chain-fatty-acid---CoA ligase: acsl1a (116034324), 116036557, acsl4a (116036601), acsl3b (116037309), acsl3a (116038909), acsl2 (116053878), acsl6 (116055955), acsl5 (116061498); long-chain-fatty-acid---CoA ligase: acsbg1 (116038438), 116054344, acsbg2 (116056278).
  Hexadecanoyl-[acp] => Hexadecanoic acid. Hexadecanoyl-[acp] + H2O <=> Acyl-carrier protein + Hexadecanoic acid (R01706, EC 2.3.1.85). Catalysed by fatty acid synthase, animal type: fasn.
  Hexadecanoyl-[acp] => 3-Oxostearoyl-[acp]. Hexadecanoyl-[acp] + Malonyl-[acyl-carrier protein] <=> 3-Oxostearoyl-[acp] + Acyl-carrier protein + CO2 (R07762, EC 2.3.1.179, 2.3.1.199). Catalysed by 3-oxoacyl-[acyl-carrier-protein] synthase II: oxsm; elongation of very long chain fatty acids protein 6: 116052829, elovl6 (116052911), 116060944.
  Palmitoyl-CoA => Hexadecanoic acid. Palmitoyl-CoA + H2O <=> CoA + Hexadecanoic acid (R01274, EC 3.1.2.22). Catalysed by palmitoyl-protein thioesterase: ppt1 (116047219), ppt2b (116047274), 116060026.
  Palmitoyl-CoA => 3-Oxostearoyl-CoA. Malonyl-CoA + Palmitoyl-CoA <=> 3-Oxostearoyl-CoA + CoA + CO2 (R07758, EC 2.3.1.199). Catalysed by elongation of very long chain fatty acids protein 6: 116052829, elovl6, 116060944.
  3-Oxostearoyl-CoA => 3-Hydroxyoctadecanoyl-CoA. 3-Oxostearoyl-CoA + NADPH + H+ <=> 3-Hydroxyoctadecanoyl-CoA + NADP+ (R07759, EC 1.1.1.330). Catalysed by 17beta-estradiol 17-dehydrogenase / very-long-chain 3-oxoacyl-CoA reductase: hsd17b12b (116043441), hsd17b12a (116046803), hsd20b2 (116064965).
  3-Hydroxyoctadecanoyl-CoA => (2E)-Octadecenoyl-CoA. 3-Hydroxyoctadecanoyl-CoA <=> (2E)-Octadecenoyl-CoA + H2O (R07760, EC 4.2.1.134). Catalysed by very-long-chain (3R)-3-hydroxyacyl-CoA dehydratase: hacd3 (116038735), hacd1 (116045309), hacd4 (116049816), hacd2 (116066942), 116067208.
  (2E)-Octadecenoyl-CoA => Stearoyl-CoA. (2E)-Octadecenoyl-CoA + NADPH + H+ <=> Stearoyl-CoA + NADP+ (R07761, EC 1.3.1.93). Catalysed by very-long-chain enoyl-CoA reductase: tecrb (116042814), 116055761, tecra (116059458).
  Links Stearoyl-CoA and Oleoyl-CoA. Stearoyl-CoA + 2 Ferrocytochrome b5 + Oxygen + 2 H+ <=> Oleoyl-CoA + 2 Ferricytochrome b5 + 2 H2O (R02222, EC 1.14.19.1). Catalysed by stearoyl-CoA desaturase (Delta-9 desaturase): scdb (116054616), scd (116061445).
  Linoleoyl-CoA => gamma-Linolenoyl-CoA. Linoleoyl-CoA + 2 Ferrocytochrome b5 + Oxygen + 2 H+ <=> gamma-Linolenoyl-CoA + 2 Ferricytochrome b5 + 2 H2O (R03814, EC 1.14.19.3). Catalysed by acyl-CoA 6-desaturase (Delta-6 desaturase): fads2 (116038811), 116038812.
  (9Z,12Z,15Z)-Octadecatrienoyl-CoA => (6Z,9Z,12Z,15Z)-Octadecatetraenoyl-CoA. (9Z,12Z,15Z)-Octadecatrienoyl-CoA + 2 Ferrocytochrome b5 + Oxygen + 2 H+ <=> (6Z,9Z,12Z,15Z)-Octadecatetraenoyl-CoA + 2 Ferricytochrome b5 + 2 H2O (R07933, EC 1.14.19.3). Catalysed by acyl-CoA 6-desaturase (Delta-6 desaturase): fads2, 116038812.
  Oleoyl-CoA => (6Z,9Z)-Octadecadienoyl-CoA. Oleoyl-CoA + 2 Ferrocytochrome b5 + Oxygen + 2 H+ <=> (6Z,9Z)-Octadecadienoyl-CoA + 2 Ferricytochrome b5 + 2 H2O (R12167, EC 1.14.19.3). Catalysed by acyl-CoA 6-desaturase (Delta-6 desaturase): fads2, 116038812.
  L-Palmitoylcarnitine => Palmitoyl-CoA. Palmitoyl-CoA + L-Carnitine <=> CoA + L-Palmitoylcarnitine (R01923, EC 2.3.1.21). Catalysed by carnitine O-palmitoyltransferase 1, liver isoform: cpt1ab (116038408), cpt1b (116045655), cpt1a2b (116052922), 116061178; carnitine O-palmitoyltransferase 2: cpt2 (116063212).
  (9Z,12Z,15Z,18Z,21Z)-Tetracosapentaenoyl-CoA => (6Z,9Z,12Z,15Z,18Z,21Z)-Tetracosahexaenoyl-CoA. (9Z,12Z,15Z,18Z,21Z)-Tetracosapentaenoyl-CoA + 2 Ferrocytochrome b5 + Oxygen + 2 H+ <=> (6Z,9Z,12Z,15Z,18Z,21Z)-Tetracosahexaenoyl-CoA + 2 Ferricytochrome b5 + 2 H2O (R11110, EC 1.14.19.3). Catalysed by acyl-CoA 6-desaturase (Delta-6 desaturase): fads2, 116038812.
  (9Z,12Z,15Z,18Z)-Tetracosatetraenoyl-CoA => (6Z,9Z,12Z,15Z,18Z)-Tetracosapentaenoyl-CoA. (9Z,12Z,15Z,18Z)-Tetracosatetraenoyl-CoA + 2 Ferrocytochrome b5 + Oxygen + 2 H+ <=> (6Z,9Z,12Z,15Z,18Z)-Tetracosapentaenoyl-CoA + 2 Ferricytochrome b5 + 2 H2O (R11111, EC 1.14.19.3). Catalysed by acyl-CoA 6-desaturase (Delta-6 desaturase): fads2, 116038812.
  Icosenoyl-CoA => (8Z,11Z)-Icosadienoyl-CoA. Icosenoyl-CoA + 2 Ferrocytochrome b5 + Oxygen + 2 H+ <=> (8Z,11Z)-Icosadienoyl-CoA + 2 Ferricytochrome b5 + 2 H2O (R12168, EC 1.14.19.3). Catalysed by acyl-CoA 6-desaturase (Delta-6 desaturase): fads2, 116038812.
  (11Z,14Z,17Z)-Icosatrienoyl-CoA => (8Z,11Z,14Z,17Z)-Icosatetraenoyl-CoA. (11Z,14Z,17Z)-Icosatrienoyl-CoA + 2 Ferrocytochrome b5 + Oxygen + 2 H+ <=> (8Z,11Z,14Z,17Z)-Icosatetraenoyl-CoA + 2 Ferricytochrome b5 + 2 H2O (R12170, EC 1.14.19.3). Catalysed by acyl-CoA 6-desaturase (Delta-6 desaturase): fads2, 116038812.
  (11Z,14Z)-Icosadienoyl-CoA => 8,11,14-Eicosatrienoyl-CoA. (11Z,14Z)-Icosadienoyl-CoA + 2 Ferrocytochrome b5 + Oxygen + 2 H+ <=> 8,11,14-Eicosatrienoyl-CoA + 2 Ferricytochrome b5 + 2 H2O (R12171, EC 1.14.19.3). Catalysed by acyl-CoA 6-desaturase (Delta-6 desaturase): fads2, 116038812.
  Malonate => Malonyl-CoA. ATP + Malonate + CoA <=> AMP + Diphosphate + Malonyl-CoA (R12300, EC 6.2.1.76, 6.2.1.-). Catalysed by malonyl-CoA/methylmalonyl-CoA synthetase: acsf3 (116067765).

## Other genes on the map
  elovl5 (116052826): elongation of very long chain fatty acids protein 5 isoform X1 [K10244; EC 2.3.1.199]
  elovl1a (116046101): elongation of very long chain fatty acids protein 1a [K10247; EC 2.3.1.199]
  elovl1b (116063228): elongation of very long chain fatty acids protein 1b [K10247; EC 2.3.1.199]
  elovl4a (116035308): elongation of very long chain fatty acids protein 4a [K10249; EC 2.3.1.199]
  elovl8b (116063264): ELOVL fatty acid elongase 8b isoform X1 [K10249; EC 2.3.1.199]
  116063265: elongation of very long chain fatty acids protein 4 [K10249; EC 2.3.1.199]
  elovl4b (116066039): elongation of very long chain fatty acids protein 4b [K10249; EC 2.3.1.199]
  elovl7a (116056762): elongation of very long chain fatty acids protein 7a [K10250; EC 2.3.1.199]
  hsd17b8 (116047056): 17beta-estradiol 17-dehydrogenase / 3alpha(17beta)-hydroxysteroid dehydrogenase (NAD+) / 3-oxoacyl-[acyl-carrier protein] reductase alpha subunit [K13370; EC 1.1.1.62, 1.1.1.239]

## Modules complete in this genome
  beta-Oxidation, acyl-CoA synthesis (M00086)
  Fatty acid elongation in endoplasmic reticulum (M00415)
  Fatty acid biosynthesis, initiation (M00082)
  Fatty acid biosynthesis, elongation (M00083)
  Fatty acid elongation in mitochondria (M00085)
  beta-Oxidation (M00087)
  beta-Oxidation, peroxisome, VLCFA (M00861)
  Fatty acid biosynthesis in mitochondria, animals (M00873)

## Related pathways
  Citrate cycle (TCA cycle)
